Glycerophospholipid metabolism in Enterobacter asburiae L1 (part 2 of 2)
Subsystem of AGORA2 Enterobacter asburiae L1, a genome-scale metabolic model of Enterobacter asburiae L1, version 2.01. It holds 190 reactions and 26 genes.

- CTP + H+ + 1,2-dianteisoheptadecanoyl-sn-glycerol 3-phosphate (14-methyl-hexadecanoyl, anteiso-C17) => CDP-1,2-dianteisoheptadecanoylglycerol (14-methyl-hexadecanoyl, anteiso-C17) + Diphosphate in the cytosol. anteisoheptadecanoyl-phosphatidate cytidylyltransferase (EC 2.7.7.41), encoded by DI57_RS14465. MetaNetX MNXR80502.
- CDP-1,2-dianteisoheptadecanoylglycerol (14-methyl-hexadecanoyl, anteiso-C17) + Glycerol 3-phosphate => CMP + H+ + Phosphatidylglycerophosphate (14-methyl-hexadecanoyl, anteiso-C17) in the cytosol. anteisoheptadecanoyl-CDPdiacylglycerolsn-glycerol-3-phosphate 3-phosphatidyltransferase (EC 2.7.8.5), encoded by DI57_RS05190. MetaNetX MNXR28717.
- H2O + Phosphatidylglycerophosphate (14-methyl-hexadecanoyl, anteiso-C17) => Phosphatidylglycerol (14-methyl-hexadecanoyl, anteiso-C17) + phosphate in the cytosol. anteisoheptadecanoyl-Phosphatidylglycerophosphate phosphohydrolase (EC 3.1.3.27), encoded by DI57_RS06520. MetaNetX MNXR28723.
- CDP-1,2-dianteisoheptadecanoylglycerol (14-methyl-hexadecanoyl, anteiso-C17) + L-serine => CMP + H+ + Phosphatidylserine (14-methyl-hexadecanoyl, anteiso-C17) in the cytosol. anteisoheptadecanoyl-CDPdiacylglycerol-serine O-phosphatidyltransferase (EC 2.7.8.8), encoded by DI57_RS02470. MetaNetX MNXR28684.
- H+ + Phosphatidylserine (14-methyl-hexadecanoyl, anteiso-C17) => CO2 + Phosphatidylethanolamine (14-methyl-hexadecanoyl, anteiso-C17) in the cytosol. anteisoheptadecanoyl-phosphatidylserine decarboxylase (EC 4.1.1.65), encoded by DI57_RS16450. MetaNetX MNXR28690.
- Glycerol 3-phosphate + H+ + fa1coa,Iso-C14:0 CoA Isotetradecanoyl-CoA => 1-isotetradecanoyl-sn-glycerol 3-phosphate (12-methyl-tridecanoyl, iso-C14) + CoA in the cytosol. isotetradecanoyl-glycerol-3-phosphate O-acyltransferase (EC 2.3.1.15), encoded by DI57_RS17000 or (DI57_RS10260 and DI57_RS00210). MetaNetX MNXR28664.
- 1-isotetradecanoyl-sn-glycerol 3-phosphate (12-methyl-tridecanoyl, iso-C14) + fa1coa,Iso-C14:0 CoA Isotetradecanoyl-CoA => CoA + H+ + 1,2-diisotetradecanoyl-sn-glycerol 3-phosphate (12-methyl-tridecanoyl, iso-C14) in the cytosol. isotetradecanoyl-1-acylglycerol-3-phosphate O-acyltransferase (EC 2.3.1.51), encoded by DI57_RS00375. MetaNetX MNXR28673.
- CTP + H+ + 1,2-diisotetradecanoyl-sn-glycerol 3-phosphate (12-methyl-tridecanoyl, iso-C14) => CDP-1,2-diisotetradecanoylglycerol (12-methyl-tridecanoyl, iso-C14) + Diphosphate in the cytosol. isotetradecanoyl-phosphatidate cytidylyltransferase (EC 2.7.7.41), encoded by DI57_RS14465. MetaNetX MNXR80503.
- CDP-1,2-diisotetradecanoylglycerol (12-methyl-tridecanoyl, iso-C14) + Glycerol 3-phosphate => CMP + H+ + Phosphatidylglycerophosphate (12-methyltridecanoyl, iso-C14) in the cytosol. isotetradecanoyl-CDPdiacylglycerolsn-glycerol-3-phosphate 3-phosphatidyltransferase (EC 2.7.8.5), encoded by DI57_RS05190. MetaNetX MNXR28718.
- H2O + Phosphatidylglycerophosphate (12-methyltridecanoyl, iso-C14) => Phosphatidylglycerol (12-methyltridecanoyl, iso-C14) + phosphate in the cytosol. isotetradecanoyl-Phosphatidylglycerophosphate phosphohydrolase (EC 3.1.3.27), encoded by DI57_RS06520. MetaNetX MNXR28724.
- CDP-1,2-diisotetradecanoylglycerol (12-methyl-tridecanoyl, iso-C14) + L-serine => CMP + H+ + Phosphatidylserine (12-methyl-tridecanoyl, iso-C14) in the cytosol. isotetradecanoyl-CDPdiacylglycerol-serine O-phosphatidyltransferase (EC 2.7.8.8), encoded by DI57_RS02470. MetaNetX MNXR28685.
- H+ + Phosphatidylserine (12-methyl-tridecanoyl, iso-C14) => CO2 + Phosphatidylethanolamine (12-methyl-tridecanoyl, iso-C14) in the cytosol. isotetradecanoyl-phosphatidylserine decarboxylase (EC 4.1.1.65), encoded by DI57_RS16450. MetaNetX MNXR28691.
- Glycerol 3-phosphate + H+ + fa3coa,Iso-C15:0 CoA Isopentadecanoyl-CoA => 1-isopentadecanoyl-sn-glycerol 3-phosphate (13-methyl-tetradecanoyl, iso-C15) + CoA in the cytosol. isopentadecanoyl-glycerol-3-phosphate O-acyltransferase (EC 2.3.1.15), encoded by DI57_RS17000 or (DI57_RS00210 and DI57_RS10260). MetaNetX MNXR28665.
- 1-isopentadecanoyl-sn-glycerol 3-phosphate (13-methyl-tetradecanoyl, iso-C15) + fa3coa,Iso-C15:0 CoA Isopentadecanoyl-CoA => CoA + H+ + 1,2-diisopentadecanoyl-sn-glycerol 3-phosphate (13-methyl-tetradecanoyl, iso-C15) in the cytosol. isopentadecanoyl-1-acylglycerol-3-phosphate O-acyltransferase (EC 2.3.1.51), encoded by DI57_RS00375. MetaNetX MNXR28674.
- CTP + H+ + 1,2-diisopentadecanoyl-sn-glycerol 3-phosphate (13-methyl-tetradecanoyl, iso-C15) => CDP-1,2-diisopentadecanoylglycerol (13-methyl-tetradecanoyl, iso-C15) + Diphosphate in the cytosol. isopentadecanoyl-phosphatidate cytidylyltransferase (EC 2.7.7.41), encoded by DI57_RS14465. MetaNetX MNXR80504.
- CDP-1,2-diisopentadecanoylglycerol (13-methyl-tetradecanoyl, iso-C15) + Glycerol 3-phosphate => CMP + H+ + Phosphatidylglycerophosphate (13-methyltetradecanoyl, iso-C15) in the cytosol. isopentadecanoyl-CDPdiacylglycerolsn-glycerol-3-phosphate 3-phosphatidyltransferase (EC 2.7.8.5), encoded by DI57_RS05190. MetaNetX MNXR28719.
- H2O + Phosphatidylglycerophosphate (13-methyltetradecanoyl, iso-C15) => Phosphatidylglycerol (13-methyltetradecanoyl, iso-C15) + phosphate in the cytosol. isopentadecanoyl-Phosphatidylglycerophosphate phosphohydrolase (EC 3.1.3.27), encoded by DI57_RS06520. MetaNetX MNXR28725.
- CDP-1,2-diisopentadecanoylglycerol (13-methyl-tetradecanoyl, iso-C15) + L-serine => CMP + H+ + Phosphatidylserine (13-methyl-tetradecanoyl, iso-C15) in the cytosol. isopentadecanoyl-CDPdiacylglycerol-serine O-phosphatidyltransferase (EC 2.7.8.8), encoded by DI57_RS02470. MetaNetX MNXR28686.
- H+ + Phosphatidylserine (13-methyl-tetradecanoyl, iso-C15) => CO2 + Phosphatidylethanolamine (13-methyl-tetradecanoyl, iso-C15) in the cytosol. isopentadecanoyl-phosphatidylserine decarboxylase (EC 4.1.1.65), encoded by DI57_RS16450. MetaNetX MNXR28692.
- Glycerol 3-phosphate + H+ + fa6coa,Iso-C16:0 CoA Isohexadecanoyl-CoA => 1-isohexadecanoyl-sn-glycerol 3-phosphate (14-methyl-pentadecanoyl, iso-C16) + CoA in the cytosol. isohexadecanoyl-glycerol-3-phosphate O-acyltransferase (EC 2.3.1.15), encoded by DI57_RS17000 or (DI57_RS10260 and DI57_RS00210). MetaNetX MNXR28667.
- 1-isohexadecanoyl-sn-glycerol 3-phosphate (14-methyl-pentadecanoyl, iso-C16) + fa6coa,Iso-C16:0 CoA Isohexadecanoyl-CoA => CoA + H+ + 1,2-diisohexadecanoyl-sn-glycerol 3-phosphate (14-methyl-pentadecanoyl, iso-C16) in the cytosol. isohexadecanoyl-1-acylglycerol-3-phosphate O-acyltransferase (EC 2.3.1.51), encoded by DI57_RS00375. MetaNetX MNXR28676.
- CTP + H+ + 1,2-diisohexadecanoyl-sn-glycerol 3-phosphate (14-methyl-pentadecanoyl, iso-C16) => CDP-1,2-diisohexadecanoylglycerol (14-methyl-pentadecanoyl, iso-C16) + Diphosphate in the cytosol. isohexadecanoyl-phosphatidate cytidylyltransferase (EC 2.7.7.41), encoded by DI57_RS14465. MetaNetX MNXR80506.
- CDP-1,2-diisohexadecanoylglycerol (14-methyl-pentadecanoyl, iso-C16) + Glycerol 3-phosphate => CMP + H+ + Phosphatidylglycerophosphate (14-methylpentadecanoyl, iso-C16) in the cytosol. isohexadecanoyl-CDPdiacylglycerolsn-glycerol-3-phosphate 3-phosphatidyltransferase (EC 2.7.8.5), encoded by DI57_RS05190. MetaNetX MNXR28721.
- H2O + Phosphatidylglycerophosphate (14-methylpentadecanoyl, iso-C16) => Phosphatidylglycerol (14-methylpentadecanoyl, iso-C16) + phosphate in the cytosol. isohexadecanoyl-Phosphatidylglycerophosphate phosphohydrolase (EC 3.1.3.27), encoded by DI57_RS06520. MetaNetX MNXR28727.
- CDP-1,2-diisohexadecanoylglycerol (14-methyl-pentadecanoyl, iso-C16) + L-serine => CMP + H+ + Phosphatidylserine (14-methyl-pentadecanoyl, iso-C16) in the cytosol. isohexadecanoyl-CDPdiacylglycerol-serine O-phosphatidyltransferase (EC 2.7.8.8), encoded by DI57_RS02470. MetaNetX MNXR28688.
- H+ + Phosphatidylserine (14-methyl-pentadecanoyl, iso-C16) => CO2 + Phosphatidylethanolamine (14-methyl-pentadecanoyl, iso-C16) in the cytosol. isohexadecanoyl-phosphatidylserine decarboxylase (EC 4.1.1.65), encoded by DI57_RS16450. MetaNetX MNXR28694.
- Glycerol 3-phosphate + fa11coa, Iso-C17:0 CoA Isoheptadecanoyl-CoA => 1-isoheptadecanoyl-sn-glycerol 3-phosphate (15-methyl-hexadecanoyl, iso-C17) + CoA in the cytosol. isoheptadecanoyl-glycerol-3-phosphate O-acyltransferase (EC 2.3.1.15), encoded by DI57_RS17000 or (DI57_RS10260 and DI57_RS00210). MetaNetX MNXR28662.
- 1-isoheptadecanoyl-sn-glycerol 3-phosphate (15-methyl-hexadecanoyl, iso-C17) + fa11coa, Iso-C17:0 CoA Isoheptadecanoyl-CoA => CoA + 1,2-diisoheptadecanoyl-sn-glycerol 3-phosphate (15-methyl-hexadecanoyl, iso-C17) in the cytosol. isoheptadecanoyl-1-acylglycerol-3-phosphate O-acyltransferase (EC 2.3.1.51), encoded by DI57_RS00375. MetaNetX MNXR28672.
- CTP + H+ + 1,2-diisoheptadecanoyl-sn-glycerol 3-phosphate (15-methyl-hexadecanoyl, iso-C17) => CDP-1,2-diisoheptadecanoylglycerol (15-methyl-hexadecanoyl, iso-C17) + Diphosphate in the cytosol. isoheptadecanoyl-phosphatidate cytidylyltransferase (EC 2.7.7.41), encoded by DI57_RS14465. MetaNetX MNXR80501.
- CDP-1,2-diisoheptadecanoylglycerol (15-methyl-hexadecanoyl, iso-C17) + Glycerol 3-phosphate => CMP + H+ + Phosphatidylglycerophosphate (15-methyl-hexadecanoyl, iso-C17) in the cytosol. isoheptadecanoyl-CDPdiacylglycerolsn-glycerol-3-phosphate 3-phosphatidyltransferase (EC 2.7.8.5), encoded by DI57_RS05190. MetaNetX MNXR28716.
- H2O + Phosphatidylglycerophosphate (15-methyl-hexadecanoyl, iso-C17) => Phosphatidylglycerol (15-methyl-hexadecanoyl, iso-C17) + phosphate in the cytosol. isoheptadecanoyl-Phosphatidylglycerophosphate phosphohydrolase (EC 3.1.3.27), encoded by DI57_RS06520. MetaNetX MNXR28722.
- CDP-1,2-diisoheptadecanoylglycerol (15-methyl-hexadecanoyl, iso-C17) + L-serine => CMP + H+ + Phosphatidylserine (15-methyl-hexadecanoyl, iso-C17) in the cytosol. isoheptadecanoyl-CDPdiacylglycerol-serine O-phosphatidyltransferase (EC 2.7.8.8), encoded by DI57_RS02470. MetaNetX MNXR28683.
- H+ + Phosphatidylserine (15-methyl-hexadecanoyl, iso-C17) => CO2 + Phosphatidylethanolamine (15-methyl-hexadecanoyl, iso-C17) in the cytosol. isoheptadecanoyl-phosphatidylserine decarboxylase (EC 4.1.1.65), encoded by DI57_RS16450. MetaNetX MNXR28689.
- Glycerol 3-phosphate + NADP+ => Dihydroxyacetone phosphate + H+ + NADPH in the cytosol. glycerol-3-phosphate dehydrogenase (NADP) (EC 1.1.1.94), encoded by DI57_RS17775. Rhea 11099; KEGG R00844; MetaNetX MNXR99877.
- Glycerol 3-phosphate + Ubiquinone-8 => Dihydroxyacetone phosphate + Ubiquinol-8 in the cytosol. glycerol-3-phosphate dehydrogenase (ubiquinone-8) (EC 1.1.99.5), encoded by DI57_RS19990 or (DI57_RS03855 and DI57_RS03860). MetaNetX MNXR69074.
- Glycerol 3-phosphate + Menaquinone 8 => Dihydroxyacetone phosphate + Menaquinol 8 in the cytosol. glycerol-3-phosphate dehydrogenase (menaquinone-8) (EC 1.1.99.5), encoded by DI57_RS19990 or (DI57_RS03855 and DI57_RS03860). MetaNetX MNXR26706.
- 2-Demethylmenaquinone 8 + Glycerol 3-phosphate => 2-Demethylmenaquinol 8 + Dihydroxyacetone phosphate in the cytosol. glycerol-3-phosphate dehydrogenase (demethylmenaquinone-8) (EC 1.1.99.5), encoded by DI57_RS19990 or (DI57_RS03860 and DI57_RS03855). MetaNetX MNXR69075.
- FAD + Glycerol 3-phosphate => Dihydroxyacetone phosphate + FADH2 in the cytosol. glycerol 3 phosphate dehydrogenase FAD irreversible, encoded by DI57_RS03855 or DI57_RS19990 or DI57_RS03860.
- CDP-1,2-ditetradecanoylglycerol + L-serine => CMP + H+ + phosphatidylserine (ditetradecanoyl, n-C14:0) in the cytosol. Phosphatidylserine syntase (n-C14:0) (EC 2.7.8.8), encoded by DI57_RS02470. MetaNetX MNXR69813.
- H+ + phosphatidylserine (ditetradecanoyl, n-C14:0) => CO2 + phosphatidylethanolamine (ditetradecanoyl, n-C14:0) in the cytosol. Phosphatidylserine decarboxylase (n-C14:0) (EC 4.1.1.65), encoded by DI57_RS16450. MetaNetX MNXR69802.
- 1,2-Diacyl-sn-glycerol (didodecanoyl, n-C12:0) + ATP => ADP + H+ + 1,2-didodecanoyl-sn-glycerol 3-phosphate in the cytosol. diacylglycerol kinase (n-C12:0) (EC 2.7.1.107), encoded by DI57_RS16995. MetaNetX MNXR94179.
- 1,2-Diacyl-sn-glycerol (ditetradecanoyl, n-C14:0) + ATP => ADP + H+ + 1,2-ditetradecanoyl-sn-glycerol 3-phosphate in the cytosol. diacylglycerol kinase (n-C14:0) (EC 2.7.1.107), encoded by DI57_RS16995. MetaNetX MNXR94180.
- 1,2-Diacyl-sn-glycerol (ditetradec-7-enoyl, n-C14:1) + ATP => ADP + H+ + 1,2-ditetradec-7-enoyl-sn-glycerol 3-phosphate in the cytosol. diacylglycerol kinase (n-C14:1) (EC 2.7.1.107), encoded by DI57_RS16995. MetaNetX MNXR94181.
- 1,2-Diacyl-sn-glycerol (dihexadecanoyl, n-C16:0) + ATP => ADP + H+ + 1,2-dihexadecanoyl-sn-glycerol 3-phosphate in the cytosol. diacylglycerol kinase (n-C16:0) (EC 2.7.1.107), encoded by DI57_RS16995. MetaNetX MNXR82117.
- 1,2-Diacyl-sn-glycerol (dihexadec-9-enoyl, n-C16:1) + ATP => ADP + H+ + 1,2-dihexadec-9-enoyl-sn-glycerol 3-phosphate in the cytosol. diacylglycerol kinase (n-C16:1) (EC 2.7.1.107), encoded by DI57_RS16995. MetaNetX MNXR94182.
- 1,2-Diacyl-sn-glycerol (dioctadecanoyl, n-C18:0) + ATP => ADP + H+ + 1,2-dioctadecanoyl-sn-glycerol 3-phosphate in the cytosol. diacylglycerol kinase (n-C18:0) (EC 2.7.1.107), encoded by DI57_RS16995. MetaNetX MNXR94183.
- 1,2-Diacyl-sn-glycerol (dioctadec-11-enoyl, n-C18:1) + ATP => ADP + H+ + 1,2-dioctadec-11-enoyl-sn-glycerol 3-phosphate in the cytosol. diacylglycerol kinase (n-C18:1) (EC 2.7.1.107), encoded by DI57_RS16995. MetaNetX MNXR94184.
- sn-Glycero-3-phosphocholine + H2O => Choline + Glycerol 3-phosphate + H+ in the cytosol. Glycerophosphodiester Phosphodiesterase (Glycerophosphocholine) (EC 3.1.4.2, 3.1.4.46), encoded by DI57_RS17045 or DI57_RS03870. Rhea 16064; KEGG R01030; MetaNetX MNXR100410.
- 1,2-Dianteisoheptadecanoyl-sn-glycerol + ATP => ADP + H+ + 1,2-dianteisoheptadecanoyl-sn-glycerol 3-phosphate (14-methyl-hexadecanoyl, anteiso-C17) in the cytosol. anteisoheptadecanoyl-Diacylglycerol kinase (EC 2.7.1.107), encoded by DI57_RS16995. MetaNetX MNXR28711.
- 1,2-Dianteisopentadecanoyl-sn-glycerol + ATP => ADP + H+ + 1,2-dianteisopentadecanoyl-sn-glycerol 3-phosphate (12-methyl-tetradecanoyl, anteiso-C15) in the cytosol. anteisopentadecanoyl-Diacylglycerol kinase (EC 2.7.1.107), encoded by DI57_RS16995. MetaNetX MNXR28714.
- 1,2-Diisoheptadecanoyl-sn-glycerol + ATP => ADP + H+ + 1,2-diisoheptadecanoyl-sn-glycerol 3-phosphate (15-methyl-hexadecanoyl, iso-C17) in the cytosol. isoheptadecanoyl-Diacylglycerol kinase (EC 2.7.1.107), encoded by DI57_RS16995. MetaNetX MNXR28710.
- 1,2-Diisohexadecanoyl-sn-glycerol + ATP => ADP + H+ + 1,2-diisohexadecanoyl-sn-glycerol 3-phosphate (14-methyl-pentadecanoyl, iso-C16) in the cytosol. isohexadecanoyl-Diacylglycerol kinase (EC 2.7.1.107), encoded by DI57_RS16995. MetaNetX MNXR28715.
- 1,2-Diisopentadecanoyl-sn-glycerol + ATP => ADP + H+ + 1,2-diisopentadecanoyl-sn-glycerol 3-phosphate (13-methyl-tetradecanoyl, iso-C15) in the cytosol. isopentadecanoyl-Diacylglycerol kinase (EC 2.7.1.107), encoded by DI57_RS16995. MetaNetX MNXR28713.
- 1,2-Diisotetradecanoyl-sn-glycerol + ATP => ADP + H+ + 1,2-diisotetradecanoyl-sn-glycerol 3-phosphate (12-methyl-tridecanoyl, iso-C14) in the cytosol. isotetradecanoyl-Diacylglycerol kinase (EC 2.7.1.107), encoded by DI57_RS16995. MetaNetX MNXR28712.
- 1-Acyl-sn-glycero-3-phosphoethanolamine (n-C12:0) + H2O => laurate + sn-Glycero-3-phosphoethanolamine + H+ in the cytosol. Lysophospholipase L1 (2-acylglycerophosphoethanolamine, n-C12:0) (EC 3.1.1.5), encoded by DI57_RS19420. MetaNetX MNXR94194.
- sn-Glycero-3-phosphoethanolamine + H2O => Ethanolamine + Glycerol 3-phosphate + H+ in the cytosol. Glycerophosphodiester phosphodiesterase (Glycerophosphoethanolamine) (EC 3.1.4.46), encoded by DI57_RS17045 or DI57_RS03870. MetaNetX MNXR2803.
- 1-Acyl-sn-glycero-3-phosphoethanolamine (n-C14:0) + H2O => sn-Glycero-3-phosphoethanolamine + H+ + tetradecanoate (n-C14:0) in the cytosol. Lysophospholipase L1 (2-acylglycerophosphoethanolamine, n-C14:0) (EC 3.1.1.5), encoded by DI57_RS19420. MetaNetX MNXR3277.
- 1-Acyl-sn-glycero-3-phosphoethanolamine (n-C14:1) + H2O => sn-Glycero-3-phosphoethanolamine + H+ + tetradecenoate (n-C14:1) in the cytosol. Lysophospholipase L1 (2-acylglycerophosphoethanolamine, n-C14:1) (EC 3.1.1.5), encoded by DI57_RS19420. MetaNetX MNXR94195.
- 1-Acyl-sn-glycero-3-phosphoethanolamine (n-C16:0) + H2O => sn-Glycero-3-phosphoethanolamine + H+ + Hexadecanoate (n-C16:0) in the cytosol. Lysophospholipase L1 (2-acylglycerophosphoethanolamine, n-C16:0) (EC 3.1.1.5), encoded by DI57_RS19420. MetaNetX MNXR3279.
- 1-Acyl-sn-glycero-3-phosphoethanolamine (n-C16:1) + H2O => sn-Glycero-3-phosphoethanolamine + H+ + Hexadecenoate (n-C16:1) in the cytosol. Lysophospholipase L1 (2-acylglycerophosphoethanolamine, n-C16:1) (EC 3.1.1.5), encoded by DI57_RS19420. MetaNetX MNXR94196.
- 1-Acyl-sn-glycero-3-phosphoethanolamine (n-C18:0) + H2O => sn-Glycero-3-phosphoethanolamine + H+ + octadecanoate (n-C18:0) in the cytosol. Lysophospholipase L1 (2-acylglycerophosphoethanolamine, n-C18:0) (EC 3.1.1.5), encoded by DI57_RS19420. MetaNetX MNXR80382.
- 1-Acyl-sn-glycero-3-phosphoethanolamine (n-C18:1) + H2O => sn-Glycero-3-phosphoethanolamine + H+ + octadecenoate (n-C18:1) in the cytosol. Lysophospholipase L1 (2-acylglycerophosphoethanolamine, n-C18:1) (EC 3.1.1.5), encoded by DI57_RS19420. MetaNetX MNXR80383.
- 1-Acyl-sn-glycero-3-phosphoglycerol (n-C12:0) + H2O => laurate + Glycerophosphoglycerol + H+ in the cytosol. Lysophospholipase L1 (2-acylglycerophosphoglycerol, n-C12:0) (EC 3.1.1.5), encoded by DI57_RS19420. MetaNetX MNXR94197.
- Glycerophosphoglycerol + H2O => Glycerol 3-phosphate + Glycerol + H+ in the cytosol. Glycerophosphodiester phosphodiesterase (Glycerophosphoglycerol) (EC 3.1.4.46), encoded by DI57_RS17045 or DI57_RS03870. MetaNetX MNXR69183.
- 1-Acyl-sn-glycero-3-phosphoglycerol (n-C14:0) + H2O => Glycerophosphoglycerol + H+ + tetradecanoate (n-C14:0) in the cytosol. Lysophospholipase L1 (2-acylglycerophosphoglycerol, n-C14:0) (EC 3.1.1.5), encoded by DI57_RS19420. MetaNetX MNXR94198.
- 1-Acyl-sn-glycero-3-phosphoglycerol (n-C14:1) + H2O => Glycerophosphoglycerol + H+ + tetradecenoate (n-C14:1) in the cytosol. Lysophospholipase L1 (2-acylglycerophosphoglycerol, n-C14:1) (EC 3.1.1.5), encoded by DI57_RS19420. MetaNetX MNXR94199.
- 1-Acyl-sn-glycero-3-phosphoglycerol (n-C16:0) + H2O => Glycerophosphoglycerol + H+ + Hexadecanoate (n-C16:0) in the cytosol. Lysophospholipase L1 (2-acylglycerophosphoglycerol, n-C16:0) (EC 3.1.1.5), encoded by DI57_RS19420. MetaNetX MNXR94200.
- 1-Acyl-sn-glycero-3-phosphoglycerol (n-C16:1) + H2O => Glycerophosphoglycerol + H+ + Hexadecenoate (n-C16:1) in the cytosol. Lysophospholipase L1 (2-acylglycerophosphoglycerol, n-C16:1) (EC 3.1.1.5), encoded by DI57_RS19420. MetaNetX MNXR94201.
- 1-Acyl-sn-glycero-3-phosphoglycerol (n-C18:0) + H2O => Glycerophosphoglycerol + H+ + octadecanoate (n-C18:0) in the cytosol. Lysophospholipase L1 (2-acylglycerophosphoglycerol, n-C18:0) (EC 3.1.1.5), encoded by DI57_RS19420. MetaNetX MNXR94202.
- 1-Acyl-sn-glycero-3-phosphoglycerol (n-C18:1) + H2O => Glycerophosphoglycerol + H+ + octadecenoate (n-C18:1) in the cytosol. Lysophospholipase L1 (2-acylglycerophosphoglycerol, n-C18:1) (EC 3.1.1.5), encoded by DI57_RS19420. MetaNetX MNXR69346.
- 2-dodecanoyl-sn-glycerol 3-phosphate + H2O => laurate + Glycerol 3-phosphate + 2 H+ in the cytosol. Lysophospholipase L2 (2-acylglycerophosphotidate, n-C12:0) (EC 3.1.1.5), encoded by DI57_RS19420. MetaNetX MNXR69347.
- 2-tetradecanoyl-sn-glycerol 3-phosphate + H2O => Glycerol 3-phosphate + 2 H+ + tetradecanoate (n-C14:0) in the cytosol. Lysophospholipase L2 (2-acylglycerophosphotidate, n-C14:0) (EC 3.1.1.5), encoded by DI57_RS19420. MetaNetX MNXR69348.
- 2-tetradec-7-enoyl-sn-glycerol 3-phosphate + H2O => Glycerol 3-phosphate + 2 H+ + tetradecenoate (n-C14:1) in the cytosol. Lysophospholipase L2 (2-acylglycerophosphotidate, n-C14:1) (EC 3.1.1.5), encoded by DI57_RS19420. MetaNetX MNXR69349.
- 2-hexadecanoyl-sn-glycerol 3-phosphate + H2O => Glycerol 3-phosphate + 2 H+ + Hexadecanoate (n-C16:0) in the cytosol. Lysophospholipase L2 (2-acylglycerophosphotidate, n-C16:0) (EC 3.1.1.5), encoded by DI57_RS19420. MetaNetX MNXR83224.
- 2-hexadec-9-enoyl-sn-glycerol 3-phosphate + H2O => Glycerol 3-phosphate + 2 H+ + Hexadecenoate (n-C16:1) in the cytosol. Lysophospholipase L2 (2-acylglycerophosphotidate, n-C16:1) (EC 3.1.1.5), encoded by DI57_RS19420. MetaNetX MNXR80385.
- 2-octadecanoyl-sn-glycerol 3-phosphate + H2O => Glycerol 3-phosphate + 2 H+ + octadecanoate (n-C18:0) in the cytosol. Lysophospholipase L2 (2-acylglycerophosphotidate, n-C18:0) (EC 3.1.1.5), encoded by DI57_RS19420. MetaNetX MNXR83225.
- 2-octadec-11-enoyl-sn-glycerol 3-phosphate + H2O => Glycerol 3-phosphate + 2 H+ + octadecenoate (n-C18:1) in the cytosol. Lysophospholipase L2 (2-acylglycerophosphotidate, n-C18:1) (EC 3.1.1.5), encoded by DI57_RS19420. MetaNetX MNXR69352.
- 2-Acyl-sn-glycero-3-phosphoethanolamine (n-C12:0) + H2O => laurate + sn-Glycero-3-phosphoethanolamine + H+ in the cytosol. Lysophospholipase L2 (2-acylglycerophosphoethanolamine, n-C12:0) (EC 3.1.1.5), encoded by DI57_RS19420. MetaNetX MNXR94217.
- 2-Acyl-sn-glycero-3-phosphoethanolamine (n-C14:0) + H2O => sn-Glycero-3-phosphoethanolamine + H+ + tetradecanoate (n-C14:0) in the cytosol. Lysophospholipase L2 (2-acylglycerophosphoethanolamine, n-C14:0) (EC 3.1.1.5), encoded by DI57_RS19420. MetaNetX MNXR3312.
- 2-Acyl-sn-glycero-3-phosphoethanolamine (n-C14:1) + H2O => sn-Glycero-3-phosphoethanolamine + H+ + tetradecenoate (n-C14:1) in the cytosol. Lysophospholipase L2 (2-acylglycerophosphoethanolamine, n-C14:1) (EC 3.1.1.5), encoded by DI57_RS19420. MetaNetX MNXR94218.
- 2-Acyl-sn-glycero-3-phosphoethanolamine (n-C16:0) + H2O => sn-Glycero-3-phosphoethanolamine + H+ + Hexadecanoate (n-C16:0) in the cytosol. Lysophospholipase L2 (2-acylglycerophosphoethanolamine, n-C16:0) (EC 3.1.1.5), encoded by DI57_RS19420. MetaNetX MNXR69370.
- 2-Acyl-sn-glycero-3-phosphoethanolamine (n-C16:1) + H2O => sn-Glycero-3-phosphoethanolamine + H+ + Hexadecenoate (n-C16:1) in the cytosol. Lysophospholipase L2 (2-acylglycerophosphoethanolamine, n-C16:1) (EC 3.1.1.5), encoded by DI57_RS19420. MetaNetX MNXR94219.
- 2-Acyl-sn-glycero-3-phosphoethanolamine (n-C18:0) + H2O => sn-Glycero-3-phosphoethanolamine + H+ + octadecanoate (n-C18:0) in the cytosol. Lysophospholipase L2 (2-acylglycerophosphoethanolamine, n-C18:0) (EC 3.1.1.5), encoded by DI57_RS19420. MetaNetX MNXR69371.
- 2-Acyl-sn-glycero-3-phosphoethanolamine (n-C18:1) + H2O => sn-Glycero-3-phosphoethanolamine + H+ + octadecenoate (n-C18:1) in the cytosol. Lysophospholipase L2 (2-acylglycerophosphoethanolamine, n-C18:1) (EC 3.1.1.5), encoded by DI57_RS19420. MetaNetX MNXR94220.
- 2-Acyl-sn-glycero-3-phosphoglycerol (n-C12:0) + H2O => laurate + Glycerophosphoglycerol + H+ in the cytosol. Lysophospholipase L2 (2-acylglycerophosphoglycerol, n-C12:0) (EC 3.1.1.5), encoded by DI57_RS19420. MetaNetX MNXR94221.
- 2-Acyl-sn-glycero-3-phosphoglycerol (n-C14:0) + H2O => Glycerophosphoglycerol + H+ + tetradecanoate (n-C14:0) in the cytosol. Lysophospholipase L2 (2-acylglycerophosphoglycerol, n-C14:0) (EC 3.1.1.5), encoded by DI57_RS19420. MetaNetX MNXR94222.
- 2-Acyl-sn-glycero-3-phosphoglycerol (n-C14:1) + H2O => Glycerophosphoglycerol + H+ + tetradecenoate (n-C14:1) in the cytosol. Lysophospholipase L2 (2-acylglycerophosphoglycerol, n-C14:1) (EC 3.1.1.5), encoded by DI57_RS19420. MetaNetX MNXR94223.
- 2-Acyl-sn-glycero-3-phosphoglycerol (n-C16:0) + H2O => Glycerophosphoglycerol + H+ + Hexadecanoate (n-C16:0) in the cytosol. Lysophospholipase L2 (2-acylglycerophosphoglycerol, n-C16:0) (EC 3.1.1.5), encoded by DI57_RS19420. MetaNetX MNXR94224.
- 2-Acyl-sn-glycero-3-phosphoglycerol (n-C16:1) + H2O => Glycerophosphoglycerol + H+ + Hexadecenoate (n-C16:1) in the cytosol. Lysophospholipase L2 (2-acylglycerophosphoglycerol, n-C16:1) (EC 3.1.1.5), encoded by DI57_RS19420. MetaNetX MNXR94225.
- 2-Acyl-sn-glycero-3-phosphoglycerol (n-C18:0) + H2O => Glycerophosphoglycerol + H+ + octadecanoate (n-C18:0) in the cytosol. Lysophospholipase L2 (2-acylglycerophosphoglycerol, n-C18:0) (EC 3.1.1.5), encoded by DI57_RS19420. MetaNetX MNXR94226.
- 2-Acyl-sn-glycero-3-phosphoglycerol (n-C18:1) + H2O => Glycerophosphoglycerol + H+ + octadecenoate (n-C18:1) in the cytosol. Lysophospholipase L2 (2-acylglycerophosphoglycerol, n-C18:1) (EC 3.1.1.5), encoded by DI57_RS19420. MetaNetX MNXR94227.